Path2Models BMID000000141377: genome-scale metabolic model of Streptococcus suis (strain 98HAH33)
Generated automatically from KEGG and MetaCyc with the SuBliMinaL Toolbox for the Path2Models project (PMID 24180668). The file also holds 1383 placeholder transport steps without genes, one for each metabolite, which are not listed.

The model has 1350 reactions, 2706 metabolites and 954 genes. Metabolites by compartment: intracellular 1337, extracellular 1336, biomass 33.
The model assigns no subsystems; reactions are grouped by the KEGG pathway of their KEGG reaction, so a group may be only a fragment of its pathway. Arrows are two-way because the pipeline did not curate directions.

Subsystems (reactions, genes):
- Reactions with no subsystem: 519, 286
- Purine metabolism: 93, 123
- Pyrimidine metabolism: 76, 80
- Fatty acid biosynthesis: 47, 12
- Glycolysis / Gluconeogenesis: 43, 62
- Amino sugar and nucleotide sugar metabolism: 38, 63
- Galactose metabolism: 31, 40
- Pyruvate metabolism: 30, 41
- Cysteine and methionine metabolism: 30, 35
- Arginine and proline metabolism: 28, 31
- One carbon pool by folate: 26, 24
- Pentose phosphate pathway: 25, 49
- Glycine, serine and threonine metabolism: 25, 39
- Aminoacyl-tRNA biosynthesis: 25, 49
- Valine, leucine and isoleucine biosynthesis: 24, 20
- Methane metabolism: 23, 47
- Alanine, aspartate and glutamate metabolism: 23, 36
- Citrate cycle (TCA cycle): 22, 20
- Starch and sucrose metabolism: 22, 37
- Folate biosynthesis: 22, 15
- Carbon fixation pathways in prokaryotes: 21, 35
- Phenylalanine, tyrosine and tryptophan biosynthesis: 21, 28
- Glyoxylate and dicarboxylate metabolism: 18, 21
- Pantothenate and CoA biosynthesis: 18, 27
- Carbon fixation in photosynthetic organisms: 17, 23
- Fructose and mannose metabolism: 17, 29
- Nicotinate and nicotinamide metabolism: 17, 16
- Lysine biosynthesis: 16, 21
- Valine, leucine and isoleucine degradation: 15, 9
- Butanoate metabolism: 15, 20
- Peptidoglycan biosynthesis: 15, 25
- Glycerophospholipid metabolism: 15, 19
- Vitamin B6 metabolism: 15, 8
- Terpenoid backbone biosynthesis: 13, 18
- Phenylalanine metabolism: 13, 10
- Glycerolipid metabolism: 12, 23
- Thiamine metabolism: 11, 13
- Pentose and glucuronate interconversions: 10, 15
- Selenocompound metabolism: 9, 10
- Glutathione metabolism: 8, 11
- Cyanoamino acid metabolism: 8, 19
- Nitrogen metabolism: 8, 8
- Biotin metabolism: 8, 5
- Propanoate metabolism: 7, 13
- Tyrosine metabolism: 7, 10
- Streptomycin biosynthesis: 7, 11
- Porphyrin and chlorophyll metabolism: 7, 6
- Benzoate degradation: 6, 7
- D-Glutamine and D-glutamate metabolism: 6, 13
- Ascorbate and aldarate metabolism: 5, 13
- Biosynthesis of unsaturated fatty acids: 5, 5
- Fatty acid degradation: 5, 7
- Tryptophan metabolism: 5, 6
- C5-Branched dibasic acid metabolism: 5, 9
- Inositol phosphate metabolism: 4, 3
- Sulfur metabolism: 4, 6
- Taurine and hypotaurine metabolism: 4, 8
- Polyketide sugar unit biosynthesis: 4, 8
- Aminobenzoate degradation: 4, 4
- Riboflavin metabolism: 4, 3
- Synthesis and degradation of ketone bodies: 3, 2
- Glucosinolate biosynthesis: 3, 3
- D-Alanine metabolism: 3, 8
- Polycyclic aromatic hydrocarbon degradation: 3, 1
- Glycosaminoglycan degradation: 3, 3
- alpha-Linolenic acid metabolism: 3, 1
- Fatty acid elongation: 2, 2
- Lysine degradation: 2, 1
- Histidine metabolism: 2, 2
- Novobiocin biosynthesis: 2, 4
- Isoquinoline alkaloid biosynthesis: 2, 2
- Tropane, piperidine and pyridine alkaloid biosynthesis: 2, 5
- Styrene degradation: 2, 3
- Dioxin degradation: 2, 3
- Xylene degradation: 2, 3
- Phosphonate and phosphinate metabolism: 2, 2
- Butirosin and neomycin biosynthesis: 2, 2
- Arachidonic acid metabolism: 2, 1
- Chloroalkane and chloroalkene degradation: 2, 3
- Naphthalene degradation: 2, 3
- Lipoic acid metabolism: 2, 3
- Glycosphingolipid biosynthesis - ganglio series: 2, 1
- Retinol metabolism: 2, 2
- Phenylpropanoid biosynthesis: 2, 4
- Ubiquinone and other terpenoid-quinone biosynthesis: 1, 2
- Biosynthesis of vancomycin group antibiotics: 1, 2
- Tetracycline biosynthesis: 1, 4
- Aflatoxin biosynthesis: 1, 4
- Zeatin biosynthesis: 1, 1
- Penicillin and cephalosporin biosynthesis: 1, 1
- Biosynthesis of ansamycins: 1, 1
- Ethylbenzene degradation: 1, 2
- beta-Alanine metabolism: 1, 1
- Biosynthesis of type II polyketide products: 1, 1
- Caprolactam degradation: 1, 0

Biomass reaction BIOMASS_REACTION: glycine + L-tyrosine zwitterion + L-aspartate(1-) + L-lysinium(1+) + L-threonine zwitterion + L-isoleucine zwitterion + L-leucine zwitterion + L-valine zwitterion + L-argininium(1+) + L-asparagine zwitterion + glutamate(1-) + L-glutamine zwitterion + L-proline + L-histidine zwitterion + L-alanine zwitterion + L-serine + L-cysteine zwitterion + L-methionine zwitterion + L-phenylalanine + L-tryptophan zwitterion + AMP + GMP(3-) + CMP + UMP(2-) + dAMP + dGMP(2-) + dCMP(2-) + dTMP + glycogen + ATP => ADP + phosphate + biomass